Inositol phosphate metabolism in an organism or community that the file does not name
Subsystem of SRR9222046.asm1 (Gibbons-Lab/2021_microbiome_course_data), a genome-scale metabolic model of an organism or community that the file does not name. It holds 3 reactions and 2 genes.
The model file names no subsystems; reactions are grouped by the subsystem or pathway that their identifiers have in BiGG, VMH, KEGG or MetaCyc, so a group may be only a fragment of its pathway.

1. Myo Inositol 1 phosphate synthase (MI1PS), EC 5.5.1.4
   D-Glucose 6-phosphate → 1D-myo-Inositol 1-phosphate  (cytosol)
   Genes: k141_18_85
   MetaNetX MNXR101571

2. 1D-myo-inositol-3-phosphate lyase (isomerizing) (MI3PS), EC 5.5.1.4
   D-Glucose 6-phosphate ⇌ 1D-myo-Inositol 3-phosphate  (cytosol)
   Rhea 10716, 10717; KEGG R07324; MetaNetX MNXR101575

3. 1D-myo-Inositol 3-phosphate phosphohydrolase (MI3PP), EC 3.1.3.25
   H2O + 1D-myo-Inositol 3-phosphate → Myo-Inositol + Phosphate  (cytosol)
   Genes: k141_18_139
   Rhea 30739, 30740; KEGG R01187; MetaNetX MNXR101574

Genes: k141_18_85, k141_18_139